A KEGG organism pathway
Organism: Microcoleus vaginatus (Prokaryotes > Bacteria > Cyanobacteriota > Microcoleus)
Projected from a reference pathway through KEGG orthologs, so not all of it need apply to this organism.

Reactions
  Phenol => 4-Hydroxybenzoate. 4-Hydroxybenzoate <=> Phenol + CO2 (R01238, EC 4.1.1.61). Catalysed by flavin prenyltransferase: D0A34_10775.
  1-Hydroxymethylnaphthalene => 1-Naphthaldehyde. 1-Hydroxymethylnaphthalene + NAD+ <=> 1-Naphthaldehyde + NADH + H+ (R06917, EC 1.1.1.1). Catalysed by S-(hydroxymethyl)glutathione dehydrogenase / alcohol dehydrogenase: D0A34_03505.
  (2-Naphthyl)methanol => 2-Naphthaldehyde. (2-Naphthyl)methanol + NAD+ <=> 2-Naphthaldehyde + NADH + H+ (R06927, EC 1.1.1.1). Catalysed by S-(hydroxymethyl)glutathione dehydrogenase / alcohol dehydrogenase: D0A34_03505.

The pathway described above: Degradation of aromatic compounds - Microcoleus vaginatus
KEGG pathway mvag01220
Class: Pathway map
